D-Amino acid metabolism in an organism or community that the file does not name
Subsystem of Model Exported from COBRA Toolbox (bnsb-lab-iith/NAViFluX), a genome-scale metabolic model of an organism or community that the file does not name. It holds 9 reactions and 5 genes.

1. cis-4-Hydroxy-D-proline + Oxygen => 1-Pyrroline-4-hydroxy-2-carboxylate + Hydrogen peroxide (R04221__cytop)
   Oxygen + cis-4-Hydroxy-D-proline => Hydrogen peroxide + 1-Pyrroline-4-hydroxy-2-carboxylate  (cytosol)
   Genes: CNAG_03562 or CNAG_02532 or CNAG_05802

2. D-Arginine + H2O + Oxygen <=> 5-Guanidino-2-oxopentanoate + Ammonia + Hydrogen peroxide (R02923__cytop)
   H2O + Oxygen + D-Arginine <=> Ammonia + Hydrogen peroxide + 5-Guanidino-2-oxopentanoate  (cytosol)
   Genes: CNAG_02532 or CNAG_03562 or CNAG_05802

3. D-Arginine + H2O + Oxygen <=> 5-Guanidino-2-oxopentanoate + Ammonia + Hydrogen peroxide (R02923__pero)
   H2O + Oxygen + D-Arginine <=> Ammonia + Hydrogen peroxide + 5-Guanidino-2-oxopentanoate  (unknownCompartment4)
   Genes: CNAG_05802 or CNAG_02532 or CNAG_03562

4. D-Proline + Oxygen => 1-Pyrroline-2-carboxylate + Hydrogen peroxide (R02894__pero)
   Oxygen + D-Proline => Hydrogen peroxide + 1-Pyrroline-2-carboxylate  (unknownCompartment4)
   Genes: CNAG_02532 or CNAG_05802 or CNAG_03562

5. D-Ornithine + H2O + Oxygen <=> 5-Amino-2-oxopentanoic acid + Ammonia + Hydrogen peroxide (R02457__pero)
   H2O + Oxygen + D-Ornithine <=> Ammonia + Hydrogen peroxide + 5-Amino-2-oxopentanoic acid  (unknownCompartment4)
   Genes: CNAG_03562 or CNAG_05802 or CNAG_02532

6. D-Glutamine + H2O <=> D-Glutamate + Ammonia (R01579__cytop)
   H2O + D-Glutamine <=> Ammonia + D-Glutamate  (cytosol)
   Genes: CNAG_07531

7. D-Serine => Pyruvate + Ammonia (R00221__cytop)
   D-Serine => Ammonia + Pyruvate  (cytosol)
   Genes: CNAG_04519

8. cis-4-Hydroxy-D-proline + Oxygen => 1-Pyrroline-4-hydroxy-2-carboxylate + Hydrogen peroxide (R04221__pero)
   Oxygen + cis-4-Hydroxy-D-proline => Hydrogen peroxide + 1-Pyrroline-4-hydroxy-2-carboxylate  (unknownCompartment4)
   Genes: CNAG_05802 or CNAG_03562 or CNAG_02532

9. D-Ornithine + H2O + Oxygen <=> 5-Amino-2-oxopentanoic acid + Ammonia + Hydrogen peroxide (R02457__cytop)
   H2O + Oxygen + D-Ornithine <=> Ammonia + Hydrogen peroxide + 5-Amino-2-oxopentanoic acid  (cytosol)
   Genes: CNAG_02532 or CNAG_05802 or CNAG_03562

Genes: CNAG_03562, CNAG_02532, CNAG_05802, CNAG_07531, CNAG_04519